Pathway: Quorum sensing - Bradyrhizobium sp. ORS 285
KEGG pathway bro02024
Organism: Bradyrhizobium sp. ORS 285 (Prokaryotes > Bacteria > Alphaproteobacteria > Bradyrhizobium)
Genes are placed on KEGG's reference pathway by orthology. The organism may not use every step.
Class: Cellular Processes > Cellular community - prokaryotes

Quorum sensing (QS) is a regulatory system that allows bacteria to share information about cell density and adjust gene expression accordingly. All QS bacteria produce and release chemical signal molecules called autoinducers (AIs) that increase in concentration as a function of cell density. The most commonly studied AIs belong to one of the following three categories: acylated homoserine lactones, also referred to as AI-1, used by Gram-negative bacteria; peptide signals, used by Gram-positive bacteria; and AI-2, used by both Gram-negative and Gram-positive bacteria. QS can be divided into at least 4 steps: production of AIs by the bacterial cell; release of AIs, either actively or passively, into the surrounding environment; recognition of AIs by specific receptors; and leading to changes in gene regulation once they exceed a threshold concentration. The processes controlled by QS include virulence, competence, conjugation, antibiotic production, motility, sporulation, and biofilm formation.

[Interactions and regulation (reference wiring, genes placed by orthology)]
  BRAD285_0435 [bjaI] is linked to BRAD285_0436 [bjaR1] via N-(4-Coumaroyl)-L-homoserine lactone.
  BRAD285_0436 [bjaR1] induces expression of BRAD285_0435 [bjaI].
  BRAD285_7110 [crp] group (BRAD285_7110 [crp], BRAD285_1936 [crp], BRAD285_4103 [crp], BRAD285_2493 [crp], BRAD285_7597 [crp], BRAD285_1975 [crp]) induces expression of putative transcriptional regulator.

[Genes]
  hfq (BRAD285_3516): Protein hfq (Nif-regulating factor) [K03666]
  aroG (BRAD285_3731): 3-deoxy-7-phosphoheptulonate synthase (Phospho-2-dehydro-3-deoxyheptonate aldolase) (DAHP synthetase class I) [K01626; EC 2.5.1.54]
  aroF (BRAD285_4503): 3-deoxy-7-phosphoheptulonate synthase (Phospho-2-dehydro-3-deoxyheptonate aldolase) (DAHP synthetase class II) [K01626; EC 2.5.1.54]
  kdpE (BRAD285_1476): response regulator in two-component regulatory system with KdpD, regulation of potassium translocation (OmpR family) [K07667]
  BRAD285_0435: Putative autoinducer (acylhomoserine lactone) synthase (modular protein) [K18096; EC 2.3.1.228, 2.3.1.229, 2.3.1.-]
  BRAD285_0436: putative N-acyl homoserine lactone transcriptional regulator, LuxR-like [K18098]
  trbB (BRAD285_0299): Conjugal transfer protein TrbB [K20527; EC 7.4.2.8]
  trbB (BRAD285_6520): conjugal transfer protein trbB [K20527; EC 7.4.2.8]
  BRAD285_0300: putative conjugal transfer protein trbc [K20528]
  trbC (BRAD285_6519): Conjugal transfer protein TrbC precursor [K20528]
  BRAD285_0301: putative conjugal transfer protein trbD [K20529]
  Conjugal transfer protein (BRAD285_6518): TrbB [K20529]
  BRAD285_0302: putative conjugal transfer protein trbE [K20530; EC 7.4.2.8]
  trbE (BRAD285_6517): conjugal transfer protein trbE [K20530; EC 7.4.2.8]
  BRAD285_6516: putative conjugal transfer protein trbJ [K20266]
  conserved protein of unknown function (BRAD285_0303): Putative conjugal transfer protein trbL (Fragment) [K07344]
  BRAD285_6515: putative conjugal transfer protein trbL [K07344]
  trbF (BRAD285_6514): conjugal transfer protein trbF [K20531]
  BRAD285_6513: putative conjugal transfer protein trbG [K20532]
  BRAD285_6512: putative conjugal transfer protein trbI [K20533]
  BRAD285_1708: ABC transporter substrate-binding protein (fragment) [K02055]
  BRAD285_6149: putative Spermidine/putrescine ABC transpoter (substrate binding protein) [K02055]
  BRAD285_0371: Putative ABC transporter (substrate binding protein) [K02055]
  BRAD285_5849: ABC transporter, perisplasmic binding protein [K02055]
  BRAD285_5151: putative spermidine/putrescine-binding periplasmic protein [K02055]
  BRAD285_7178: putative spermidine/putrescine ABC transporter (Substrate binding protein) [K02055]
  BRAD285_4802: putative ABC transporter substrate-binding protein [K02055]
  BRAD285_5860: Putative ABC transporter (substrate binding protein) [K02055]
  BRAD285_1711: ABC transporter, permease protein [K02053]
  BRAD285_6152: Putative Spermidine/putrescine ABC transporter (permease protein) [K02053]
  BRAD285_0369: Putative ABC transporter (permease protein) [K02053]
  BRAD285_5853: Putative ABC transporter (permease protein) [K02053]
  BRAD285_5862: Putative ABC transporter (permease protein) [K02053]
  BRAD285_5150: putative ABC spermidine/putrescine transporter permease protein [K02053]
  BRAD285_4804: ABC transporter permease protein [K02053]
  BRAD285_1710: ABC transporter, permease protein [K02054]
  BRAD285_6151: putative Spermidine/putrescine ABC transporter (permease protein) [K02054]
  BRAD285_0370: Putative ABC transporter (permease protein) [K02054]
  BRAD285_5854: Putative ABC transporter (permease protein) [K02054]
  BRAD285_5859: Putative ABC transporter (permease protein) [K02054]
  BRAD285_5149: putative ABC spermidine/putrescine transporter permease protein [K02054]
  BRAD285_4803: ABC transporter permease protein [K02054]
  BRAD285_1709: ABC transporter, atp_binding subunit [K02052]
  BRAD285_6150: putative Spermidine/putrescine ABC transporter (ATP binding protein) [K02052]
  BRAD285_0372: Putative ABC transporter (ATP-binding protein) [K02052]
  potA (BRAD285_5855): Spermidine/putrescine import ATP-binding protein PotA [K02052]
  fbpC (BRAD285_5861): Fe(3+) ions import ATP-binding protein FbpC 1 [K02052]
  BRAD285_7177: putative spermidine/putrescine ABC transporter, (ATP-binding protein) (modular protein) [K02052]
  BRAD285_4801: putative ABC transporter ATP-binding protein [K02052]
  BRAD285_1981: conserved exported protein of unknown function [K01999]
  BRAD285_3653: putative ABC transporter (substrate binding protein) [K01999]
  BRAD285_4068: putative ABC transporter, substrate binding protein [K01999]
  BRAD285_6483: putative ABC transporter substrate-binding protein [K01999]
  conserved hypothetical protein (BRAD285_6954): putative branched-chain amino acid ABC transporter, substrate-binding protein [K01999]
  conserved hypothetical protein (BRAD285_6955): putative branched-chain amino acid ABC transporter, substrate-binding protein [K01999]
  BRAD285_7727: putative branched-chain amino-acid ABC transporter, periplasmic binding protein [K01999]
  BRAD285_1610: Putative branched-chain amino acid ABC transporter (substrate-binding protein) [K01999]
  BRAD285_5671: putative ABC branched-chain amino transporter, periplasmic binding protein [K01999]
  putative ABC transporter (BRAD285_7000): possible branched chain amino acid binding protein [K01999]
  BRAD285_1725: putative Leucine-, isoleucine-, valine-, threonine-, and alanine-binding protein (LIVAT-BP) (Leu/Ile/Val/Thr/Ala-binding protein) [K01999]
  livK (BRAD285_2583): high-affinity branched-chain amino acid ABC transporter (substrate-binding protein) [K01999]
  BRAD285_4213: putative ABC transporter, substrate-binding protein [K01999]
  BRAD285_5017: putative ABC transporter substrate binding protein [K01999]
  Putative ABC transporter (BRAD285_0463): putative branched-chain amino acid transport protein [K01999]
  BRAD285_0115: putative ABC transporter (substrate binding protein) [K01999]
  BRAD285_0475: Putative ABC-type branched-chain amino acid transporter, periplasmic binding protein [K01999]
  BRAD285_5142: putative branched-chain amino acid ABC transporter, periplasmic substrate-binding protein [K01999]
  BRAD285_4674: putative amidase expression-regulating protein [K01999]
  BRAD285_1463: putative branched-chain amino acid ABC transporter, substrate-binding protein [K01999]
  BRAD285_3533: putative branched-chain amino acid ABC transporter (substrate-binding protein) [K01999]
  BRAD285_4363: putative branched-chain amino acid ABC transporter, periplasmic-binding protein [K01999]
  BRAD285_3938: putative branched-chain amino acid ABC transporter, substrate-binding protein [K01999]
  BRAD285_1969: putative ABC-type branched-chain amino acid transport systems (periplasmic component) [K01999]
  BRAD285_2796: putative branched-chain amino acid ABC transporter, substrate-binding protein [K01999]
  BRAD285_5218: Putative ABC transporter, periplasmic branched chain amino acid binding protein precursor [K01999]
  BRAD285_4810: putative branched-chain amino acid ABC transporter (substrate-binding protein) [K01999]
  BRAD285_7761: putative branched-chain amino acid ABC transporter, periplasmic binding protein [K01999]
  BRAD285_0473: Putative ABC-type branched-chain amino acid transporter, periplasmic binding protein [K01999]
  BRAD285_1853: putative ABC/TRAP transporter component (periplasmic binding protein-like I) [K01999]
  BRAD285_7762: putative branched-chain amino acid ABC transporter, periplasmic binding protein [K01999]
  BRAD285_6177: putative ABC transporter (substrate-binding protein); branched-chain amino acid transporter [K01999]
  Putative ABC transporter (BRAD285_7018): putative branched-chain amino acid transporter [K01999]
  BRAD285_0472: putative ABC-type branched-chain amino acid transporter, periplasmic binding protein [K01999]
  BRAD285_3986: putative ABC-type branched-chain amino acid transport system, periplasmic component [K01999]
  BRAD285_2468: putative ABC transport system, periplasmic substrate-binding protein [K01999]
  BRAD285_6626: putative ABC-type branched-chain amino acid transport system, periplasmic component [K01999]
  BRAD285_5911: conserved protein of unknown function [K01999]
  BRAD285_5220: putative branched-chain amino acid ABC transporter, periplasmic binding protein [K01999]
  BRAD285_1971: putative Branched-chain amino acid ABC-type transport system, permease protein [K01997]
  BRAD285_1982: putative Branched-chain amino acid ABC-type transport system, permease protein [K01997]
  putative ABC transporter (BRAD285_3652): putative branched-chain amino acid transport permease [K01997]
  BRAD285_6480: putative ABC transporter permease protein [K01997]
  BRAD285_6953: putative branched-chain amino acid ABC transporter, permease protein [K01997]
  BRAD285_7724: putative branched-chain amino acid ABC transporter, permease protein [K01997]
  BRAD285_1611: Putative branched-chain amino acid ABC transporter (permease protein) [K01997]
  BRAD285_2470: putative ABC transporter, permease protein [K01997]
  BRAD285_1726: putative Branched-chain amino acid ABC transporter (permease protein); livH-like protein [K01997]
  livH (BRAD285_2587): high-affinity branched-chain amino acid ABC transporter (permease protein) [K01997]
  Putative ABC transporter (BRAD285_0469): putative branched-chain amino acid transport protein [K01997]
  BRAD285_0477: Putative high-affinity branched-chain amino acid transport system permease protein livH (ABC superfamily, membrane) [K01997]
  BRAD285_5141: putative high-affinity branched-chain amino acid transport system permease protein livM [K01997, K01998]
  BRAD285_3534: putative Branched-chain amino acid ABC transporter (permease protein); livH-like protein [K01997]
  BRAD285_4362: putative branched-chain amino acid ABC transporter, permease protein [K01997]
  BRAD285_3940: putative branched-chain amino acid ABC transporter, permease protein [K01997]
  BRAD285_5217: Putative High-affinity branched-chain amino acid transport system permease protein livH (LIV-I protein H) [K01997]
  BRAD285_4809: putative ABC transporter permease component [K01997]
  Putative ABC tranpsorter (BRAD285_0468): putative branched-chain amino acid transport protein [K01995, K01998]
  BRAD285_1727: putative branched-chain amino acid ABC transporter (permease protein); livM-like protein [K01998]
  livM (BRAD285_2586): high-affinity branched-chain amino acid ABC transporter (permease protein) [K01998]
  BRAD285_3535: putative branched-chain amino acid ABC transporter, permease component [K01998]
  BRAD285_4361: putative branched-chain amino acid ABC transporter, permease protein [K01998]
  BRAD285_5216: Putative High-affinity branched-chain amino acid transport system permease protein livM (LIV-I protein M) [K01998]
  BRAD285_1970: putative ABC-type branched-chain amino acid transport system, permease component [K01998]
  BRAD285_1983: putative branched-chain amino acid ABC transport system permease protein [K01998]
  BRAD285_3651: putative permease ABC transporter [K01998]
  BRAD285_6952: putative branched-chain amino acid ABC transporter, permease protein [K01998]
  BRAD285_7723: putative branched-chain amino acid ABC transporter, permease protein [K01998]
  BRAD285_0476: Putative high-affinity branched-chain amino acid transport system permease protein livM (ABC superfamily, membrane) [K01998]
  BRAD285_3939: putative branched-chain amino acid ABC transporter, permease protein (modular protein) [K01998]
  BRAD285_4808: putative ABC transporter permiase component [K01998]
  BRAD285_6479: putative ABC transporter permease protein [K01998]
  BRAD285_1612: Putative branched-chain amino acid ABC transporter (permease protein) [K01998]
  BRAD285_2471: putative ABC transporter, permease protein [K01998]
  BRAD285_1974: putative high-affinity branched-chain amino acid ABC transporter, ATP-binding protein [K01995]
  BRAD285_1984: Putative branched-chain amino acid ABC transporter, ATP-binding protein [K01995]
  BraF (BRAD285_3655): High-affinity branched-chain amino acid transport ATP-binding protein BraF [K01995]
  BRAD285_6482: putative branched-chain amino acid transport ATP-binding protein [K01995]
  BRAD285_6951: Putative branched-chain amino acid ABC transporter, ATP-binding protein [K01995]
  BRAD285_7726: putative branched-chain amino acid ABC transporter, ATP-binding protein [K01995]
  BRAD285_1613: putative branched-chain amino acid ABC transporter (ATP-binding protein) [K01995]
  BRAD285_2472: putative ABC transporter, ATP-binding protein [K01995]
  BRAD285_1728: Putative branched-chain amino acid transport protein (ATP binding protein); livG-like protein [K01995]
  livG (BRAD285_2585): high-affinity branched-chain amino acid ABC transporter (ATP-binding protein) [K01995]
  livG (BRAD285_0479): High-affinity branched-chain amino acid transport protein (ABC superfamily, ATP-binding) [K01995]
  BRAD285_5140: high-affinity branched-chain amino acid transport protein (ABC superfamily, atp_bind) [K01995]
  BRAD285_4360: putative branched-chain amino acid ABC transporter, ATP-binding protein [K01995]
  BRAD285_5215: Putative High-affinity branched-chain amino acid transport ATP-binding protein livG (LIV-I protein G) [K01995]
  BRAD285_3941: putative branched-chain amino acid ABC transporter, ATP-binding protein [K01995]
  BRAD285_4807: ABC transporter ATP-binding protein [K01995]
  BRAD285_1729: putative Branched-chain amino acid ABC transporter (ATP binding protein); livF-like protein [K01996]
  livF (BRAD285_2584): high-affinity branched-chain amino acid ABC transporter (ATP-binding protein) [K01996]
  BRAD285_5139: putative high-affinity branched-chain amino acid transport ATP-binding protein (livF) [K01996]
  braG (BRAD285_4359): High-affinity branched-chain amino acid transport ATP-binding protein BraG [K01996]
  BRAD285_5214: putative High-affinity branched-chain amino acid transport ATP-binding protein livF (LIV-I protein F) [K01996]
  BRAD285_1968: High-affinity branched-chain amino acid transport protein (ABC superfamily, ATP-binding protein) [K01996]
  BRAD285_1985: putative branched-chain amino acid ABC transporter, ATP-binding protein [K01996]
  braG (BRAD285_3654): High-affinity branched-chain amino acid transport ATP-binding protein BraG [K01996]
  BRAD285_6950: Putative branched-chain amino acid ABC transporter, ATP-binding protein [K01996]
  BRAD285_7725: putative branched-chain amino acid ABC transporter, ATP-binding protein [K01996]
  ABC transporter (BRAD285_0467): putative branched-chain amino acid transport protein [K01996]
  livF (BRAD285_0478): high-affinity branched-chain amino acid transport protein (ABC superfamily, ATP-binding) [K01996]
  LivF (BRAD285_3937): High-affinity branched-chain amino acid transport ATP-binding protein [K01996]
  BRAD285_4806: high-affinity branched-chain amino acid transport protein (ABC transporter ATP-binding protein) [K01996]
  livF (BRAD285_6481): high-affinity branched-chain amino acid transport protein (ABC superfamily, atp_bind) [K01996]
  BRAD285_1614: Putative branched-chain amino acid ABC transporter (ATP-binding protein) [K01996]
  BRAD285_2759: putative outer membrane adhesin like protein (multiple VCBS domains) [K20276]
  BRAD285_1973: putative long-chain-fatty-acid-CoA ligase [K01897; EC 6.2.1.3]
  fadD (BRAD285_6636): Long-chain-fatty-acid--CoA ligase (Long-chain acyl-CoA synthetase) (Acyl-CoA synthetase) [K01897; EC 6.2.1.3]
  putative AMP-dependent synthetase (BRAD285_7001): putative long-chain-fatty-acid--CoA ligase (acyl-CoA synthetase) (fragment) [K01897; EC 6.2.1.3]
  BRAD285_0483: Putative long-chain-fatty-acid--CoA ligase; putative long-chain acyl-CoA synthetase; pimeloyl-CoA ligase pimA [K01897; EC 6.2.1.3]
  BRAD285_6825: putative Long-chain-fatty-acid--CoA ligase [K01897; EC 6.2.1.3]
  BRAD285_4758: putative acyl-CoA ligase [K01897; EC 6.2.1.3]
  BRAD285_7010: putative fatty-acid--CoA ligase [K01897; EC 6.2.1.3]
  BRAD285_7110: putative transcriptional regulator, Crp/Fnr family [K10914]
  BRAD285_1936: putative transcriptional regulator with a cAMP binding domain, Crp family [K10914]
  BRAD285_4103: Putative cyclic nucleotide binding protein [K10914]
  BRAD285_2493: conserved protein of unknown function [K10914]
  BRAD285_7597: conserved protein of unknown function [K10914]
  BRAD285_1975: putative transcriptional regulator with cAMP binding domain belongs to HTH Crp family [K10914]
  putative transcriptional regulator (BRAD285_0007): zinc uptake regulator ZUR [K09823]
  ribD (BRAD285_4185): bifunctional: diaminohydroxyphosphoribosylaminopyrimidine deaminase (N-terminal); 5-amino-6-(5-phosphoribosylamino) uracil reductase [K11752; EC 3.5.4.26, 1.1.1.193]
  BRAD285_4849: putative RND efflux membrane fusion protein precursor [K18306]
  BRAD285_4848: Putative multidrug efflux transporter (RND family) [K18307]
  BRAD285_3470: putative RND efflux system, outer membrane lipoprotein, NodT [K18139]
  BRAD285_4838: putative oligopeptide ABC transporter (substrate-binding protein) [K02035]
  BRAD285_4845: putative ABC transporter substrate-binding protein [K02035]
  BRAD285_0803: putative ABC transporter substrate-binding protein [K02035]
  BRAD285_6507: putative extracellular solute-binding protein, family 5 precursor [K02035]
  BRAD285_6967: Putative dipeptide/oligopeptide/nickel ABC transporter, substrate-binding protein [K02035]
  gsiB (BRAD285_3421): Glutathione-binding protein GsiB [K02035]
  BRAD285_0397: putative ABC transporter (substrate binding protein) [K02035]
  BRAD285_5810: putative oligopeptide ABC transporter (substrate-binding protein) [K02035]
  BRAD285_5819: Putative oligopeptide ABC transporter (substrate-binding protein) [K02035]
  putative ABC transporter (BRAD285_0093): dipeptide transporter [K02035]
  BRAD285_6715: putative ABC transporter, periplasmic binding protein [K02035]
  BRAD285_2667: putative ABC transporter (substrate-binding protein); putative exported protein [K02035]
  BRAD285_2668: putative ABC transporter (substrate-binding protein) [K02035]
  BRAD285_2669: putative ABC transporter substrate-binding protein [K02035]
  BRAD285_5494: putative ABC transporter substrate-binding protein [K02035]
  BRAD285_4382: putative ABC transporter (Substrate binding component) [K02035]
  BRAD285_0608: putative Bacterial extracellular solute-binding protein, family protein [K02035]
  BRAD285_0609: Putative oligopeptide-binding protein (ABC superfamily) [K02035]
  BRAD285_3166: Putative ABC transporter, substrate binding protein (Oligopeptide) [K02035]
  BRAD285_2772: putative ABC transporter periplasmic-binding protein; putative oligopeptide/dipeptide ABC transporter [K02035]
  BRAD285_3596: putative Periplasmic binding protein-like II [K02035]
  BRAD285_0398: putative oligopeptide ABC transporter (substrate binding protein) [K02035]
  ddpB (BRAD285_5493): Probable D,D-dipeptide transport system permease protein DdpB [K02033]
  BRAD285_4839: putative oligopeptide ABC transporter (permease protein) [K02033]
  yliC (BRAD285_4846): ABC transporter permease protein; putative dipeptide transport protein [K02033]
  gsiC (BRAD285_3420): Glutathione transport system permease protein GsiC [K02033]
  BRAD285_0399: putative Oligopeptide ABC transporter (permease protein) [K02033]
  gsiC (BRAD285_5813): Glutathione transport system permease protein GsiC [K02033]
  BRAD285_5823: putative oligopeptide ABC transporter (permease protein) [K02033]
  BRAD285_0094: putative dipeptide transport system permease protein [K02033]
  BRAD285_2664: putative ABC transporter (permease protein); putative membrane protein [K02033]
  BRAD285_4381: putative nickel transport protein (ABC superfamily, permease protein)(NikB) [K02033]
  oppB (BRAD285_0610): Oligopeptide transport system permease protein (ABC superfamily, OppBC subfamily) [K02033]
  BRAD285_3167: Putative ABC transporter (permease component); Putative Oligopeptide transporter [K02033]
  BRAD285_2773: putative ABC transporter permease protein; putative oligopeptide/dipeptide transport protein [K02033]
  yliC (BRAD285_6502): putative peptide transporter permease subunit: membrane component of ABC superfamily [K02033]
  BRAD285_6966: putative dipeptide/oligopeptide/nickel ABC transporter, permease protein [K02033]
  dppC (BRAD285_4840): Dipeptide transport system permease protein DppC [K02034]
  dppC (BRAD285_4847): Dipeptide transport system permease protein DppC [K02034]
  dppC (BRAD285_6501): dipeptide transporter; membrane component of ABC superfamily [K02034]
  BRAD285_6965: putative dipeptide/oligopeptide/nickel ABC transporter, permease protein [K02034]
  GsiD (BRAD285_3419): Glutathione transport system permease protein GsiD [K02034]
  BRAD285_0400: Putative Oligopeptide ABC transporter (permease protein) [K02034]
  BRAD285_5814: Putative oligopeptide ABC transporter (permease protein) [K02034]
  gsiD (BRAD285_5822): Glutathione transport system permease protein GsiD [K02034]
  BRAD285_0095: putative dipeptide transport system permease protein [K02034]
  BRAD285_2663: putative ABC transporter (permease protein) [K02034]
  ddpC (BRAD285_5492): Probable D,D-dipeptide transport system permease protein DdpC [K02034]
  BRAD285_4380: Conserved putative dipeptide transport protein (ABC superfamily, membrane) [K02034]
  oppC (BRAD285_0611): oligopeptide transport system permease protein oppC (ABC superfamily, membrane) [K02034]
  BRAD285_3168: Putative ABC transporter (permease component); Putative Oligopeptide transporter [K02034]
  BRAD285_2774: putative ABC transporter permease protein; putative oligopeptide/dipeptide ABC transporter [K02034]
  OppD (BRAD285_4841): Oligopeptide transport ATP-binding protein OppD [K02031]
  BRAD285_6964: putative dipeptide/oligopeptide/nickel ABC transporter, ATP-binding protein [K02031, K02032]
  GsiA (BRAD285_3418): Glutathione import ATP-binding protein GsiA [K02031, K02032]
  BRAD285_0404: putative oligopeptide ABC transporter (ATP-binding protein) [K02031]
  BRAD285_5811: Putative oligopeptide ABC transporter (ATP binding protein) [K02031]
  BRAD285_5821: putative oligopeptide ABC transporter (ATP binding protein) [K02031]
  putative ABC transporter (BRAD285_0096): dipeptide/oligopeptide/nickel transporter [K02031, K02032]
  gais (BRAD285_2662): Glutathione import ATP-binding protein GsiA [K02031, K02032]
  gsiA (BRAD285_5491): Glutathione import ATP-binding protein GsiA [K02031, K02032]
  BRAD285_4379: putative Glutathione import ATP-binding protein GsiA [K02031, K02032]
  BRAD285_3165: Putative ABC transporter, substrate binding protein (Oligopeptide) [K02031, K02032]
  BRAD285_2775: ABC transporter ATP-binding protein, putative oligo/dipeptide transport protein [K02031]
  oppD (BRAD285_6500): oligopeptide transporter subunit; ATP-binding component of ABC superfamily [K02031]
  oppD (BRAD285_0612): oligopeptide transport protein (ATP-binding protein) [K02031]
  BRAD285_0401: putative oligopeptide ABC transporter (ATP-binding protein) [K02032]
  BRAD285_0613: putative oligopeptide ABC transporter(ATP-binding protein) [K02032]
  dppF (BRAD285_5820): Dipeptide transport ATP-binding protein DppF [K02032]
  ABC transporter protein (BRAD285_2776): putative oligopeptide/dipeptide ABC transporter, ABC transporter [K02032]
  AppF (BRAD285_4842): Oligopeptide transport ATP-binding protein AppF [K02032]
  BRAD285_5812: Putative oligopeptide ABC transporter (ATP binding protein) [K02032]
  oaxA (BRAD285_0279): Membrane protein insertase YidC [K03217]
  BRAD285_2798: putative preprotein translocase secE subunit (modular protein) [K03073]
  BRAD285_3272: putative Protein-export membrane protein, secG-like [K03075]
  secY (BRAD285_2836): Preprotein translocase secY subunit [K03076]
  yajC (BRAD285_3346): protein export membrane protein YajC [K03210]
  secA (BRAD285_0058): Preprotein translocase secA subunit [K03070; EC 7.4.2.8]
  ftsY (BRAD285_7259): Cell division transporter substrate-binding protein FtsY (Signal recognition particle receptor) [K03110]
  secB (BRAD285_7481): protein-export protein [K03071]
  ffh (BRAD285_7289): 4.5S-RNP protein, GTP-binding export factor, part of signal recognition particle with 4.5 RNA, ffh family (fifty four homolog) [K03106; EC 3.6.5.4]
  BRAD285_3480: putative two-component response regulatory protein, response regulator receiver [K02490]
  plcN (BRAD285_5724): Non-hemolytic phospholipase C precursor (PLC-N) (Phosphatidylcholine cholinephosphohydrolase) (Phosphatidylcholine-hydrolyzing phospholipase C) (PC-PLC) [K01114; EC 3.1.4.3]
  plcN (BRAD285_6387): Non-hemolytic phospholipase C [K01114; EC 3.1.4.3]
  BRAD285_5152: putative sperimidine/putrescine transport protein (ABC superfamily, atp_bind) [K02052]

[Compounds on the reference map, across all species]
Oxygen; Orthophosphate; Sulfate; Succinate semialdehyde; 4-Aminobutanoate; L-Noradrenaline; L-Adrenaline; L-Fucose; N-Butyryl-L-homoserine lactone; N-(3-Oxooctanoyl)homoserine lactone; N-Heptanoylhomoserine lactone; N-(3-Hydroxy-7-cis-tetradecenoyl)homoserine lactone; 2-Heptyl-3-hydroxy-quinolone; AI-2; 3',5'-Cyclic diGMP; CAI-1; N-Acyl-L-homoserine lactone; cis-11-Methyl-2-dodecenoic acid; 2-Heptyl-4(1H)-quinolone; N-(4-Coumaroyl)-L-homoserine lactone; (4S)-4-Hydroxy-5-phosphooxypentane-2,3-dione; N-(3-Hydroxybutanoyl)-L-homoserine lactone; N-Hexanoyl-L-homoserine lactone; N-(3-Oxohexanoyl)-L-homoserine lactone; N-Octanoyl-L-homoserine lactone; N-3-Hydroxyoctanoyl-L-homoserine lactone; N-3-Oxo-dodecanoyl-L-homoserine lactone; cis-2-Dodecenoic acid; AIP-1; CSP; CSP; Blp; SHP2; SHP3; cCF10; iCF10; cAD1; iAD1; ComX pheromone; PhrA pentapeptide; PhrC pentapeptide; PhrE pentapeptide; PhrF pentapeptide; PhrG pentapeptide; PhrH pentapeptide; PhrK pentapeptide; NprX peptide; PapR peptide; AIP-2; AIP-3; AIP-4; AgrD peptide; AgrD1 peptide; GBAP; R-THMF

[Related pathways]
  Phenazine biosynthesis; Flagellar assembly
